Phosphatidylcholine biosynthesis PC(10:0/16:0) (PW002803)

Organism: Saccharomyces cerevisiae S288C
Source: YMDB

Reactions of these enzymes among the pathway's metabolites
1. PE(10:0/16:0) + S-Adenosyl-L-methionine => PE-NMe(10:0/16:0) + hydron + S-Adenosylhomocysteine; enzyme: Phosphatidylethanolamine N-methyltransferase (PEM1)
2. PE-NMe(10:0/16:0) + S-Adenosylmethionine => PE-NMe2(10:0/16:0) + S-Adenosylhomocysteine + Hydrogen Ion; enzyme: Methylene-fatty-acyl-phospholipid synthase (OPI3)
3. PE-NMe2(10:0/16:0) + S-Adenosylmethionine => S-Adenosylhomocysteine + Hydrogen Ion + PC(10:0/16:0); enzyme: Methylene-fatty-acyl-phospholipid synthase (OPI3)
4. PE(10:0/16:0) + S-Adenosylmethionine => PE-NMe(10:0/16:0) + Hydrogen Ion + S-Adenosylhomocysteine; enzyme: Phosphatidylethanolamine N-methyltransferase (PEM1)

Proteins
Phosphatidylethanolamine N-methyltransferase (PEM1, YGR157W, P05374); Methylene-fatty-acyl-phospholipid synthase (OPI3, YJR073C, P05375)

Metabolites
S-Adenosylhomocysteine; S-Adenosylmethionine; S-Adenosyl-L-methionine; hydron; PA(16:0/16:1(9Z)); PC(10:0/16:0); PE-NMe2(10:0/16:0); PE-NMe(10:0/16:0); PE(10:0/16:0)